Reactions with no subsystem in an organism or community that the file does not name (part 4 of 7)
Subsystem of model_updatedBiggDatabase (BioSystemsUM/bit-analysis), a genome-scale metabolic model of an organism or community that the file does not name. It holds 859 reactions and 367 genes.

342. 3mob c+h2o c+mlthf c→2dhp c+thf c (MOHMT__cytop), EC 2.1.2.11
   3mob c 3-Methyl-2-oxobutanoate + mlthf c 5,10-Methylenetetrahydrofolate + h2o c H2O H2O → thf c 5,6,7,8-Tetrahydrofolate + 2dhp c 2-Dehydropantoate  (cytosol)
   Genes: WP_004087922

343. ser L c+thf c⇌gly c+h2o c+mlthf c (GHMT2r__cytop), EC 2.1.2.1
   thf c 5,6,7,8-Tetrahydrofolate + ser L c L-Serine ⇌ gly c Glycine + mlthf c 5,10-Methylenetetrahydrofolate + h2o c H2O H2O  (cytosol)
   Genes: WP_012382502

344. atp c+glucys c+gly c→adp c+gthrd c+h c+pi c (GTHS__cytop), EC 6.3.2.3
   gly c Glycine + glucys c Gamma-L-Glutamyl-L-cysteine + atp c ATP C10H12N5O13P3 → pi c Phosphate + adp c ADP C10H12N5O10P2 + h c H+ + gthrd c Reduced glutathione  (cytosol)
   Genes: WP_004088866

345. csn c+h c+h2o c→nh4 c+ura c (CSND__cytop), EC 3.5.4.1
   h c H+ + csn c Cytosine + h2o c H2O H2O → ura c Uracil + nh4 c Ammonium  (cytosol)
   Genes: WP_004089784

346. atp c+co2 c+nh4 c→adp c+cbp c+2.0h c (CBMKr_copy1__cytop), EC 2.7.2.2
   co2 c CO2 CO2 + atp c ATP C10H12N5O13P3 + nh4 c Ammonium → adp c ADP C10H12N5O10P2 + 2 h c H+ + cbp c Carbamoyl phosphate  (cytosol)

347. asp L c+cbp c→cbasp c+h c+pi c (ASPCT__cytop), EC 2.1.3.2
   asp L c L-Aspartate + cbp c Carbamoyl phosphate → pi c Phosphate + h c H+ + cbasp c N-Carbamoyl-L-aspartate  (cytosol)
   Genes: WP_011098159 or WP_004088503

348. 2obut c+h c+pyr c→2ahbut c+co2 c (ACHBS__cytop), EC 2.2.1.6
   h c H+ + 2obut c 2-Oxobutanoate + pyr c Pyruvate → co2 c CO2 CO2 + 2ahbut c (S)-2-Aceto-2-hydroxybutanoate  (cytosol)
   Genes: WP_011097867

349. 4.0h2o c+2.0udpg c+udpgal c+dtdp6dm c⇌dtdp c+5.0h c+2.0udp c+ump c+CPS LLA c (CPSS_LLA__cytop)
   udpgal c UDPgalactose + 2 udpg c UDPglucose + 4 h2o c H2O H2O + dtdp6dm c DTDP 6 deoxy L mannose ⇌ 5 h c H+ + dtdp c DTDP C10H13N2O11P2 + 2 udp c UDP C9H11N2O12P2 + ump c UMP C9H11N2O9P + CPS LLA c Polysaccharide units Lactis specific  (cytosol)

350. atp c+dtmp c⇌adp c+dtdp c (DTMPK__cytop), EC 2.7.4.9, 2.7.4.12, 2.7.4.13
   dtmp c DTMP C10H13N2O8P + atp c ATP C10H12N5O13P3 ⇌ adp c ADP C10H12N5O10P2 + dtdp c DTDP C10H13N2O11P2  (cytosol)
   Genes: WP_004090371

351. atp c+dtdp c⇌adp c+dttp c (NDPK4__cytop), EC 2.7.4.6
   dtdp c DTDP C10H13N2O11P2 + atp c ATP C10H12N5O13P3 ⇌ adp c ADP C10H12N5O10P2 + dttp c DTTP C10H13N2O14P3  (cytosol)
   Genes: WP_004089711 or WP_004089324

352. dttp c+h2o c→dtmp c+h c+ppi c (NTPP7__cytop), EC 3.6.1.9, 3.6.1.19
   dttp c DTTP C10H13N2O14P3 + h2o c H2O H2O → h c H+ + dtmp c DTMP C10H13N2O8P + ppi c Diphosphate  (cytosol)
   Genes: WP_011097995

353. dump c+mlthf c⇌dhf c+dtmp c (TMDS_copy2__cytop), EC 2.1.1.45
   mlthf c 5,10-Methylenetetrahydrofolate + dump c DUMP C9H11N2O8P ⇌ dtmp c DTMP C10H13N2O8P + dhf c 7,8-Dihydrofolate  (cytosol)
   Genes: WP_011097617

354. dhf c+h c+nadph c⇌nadp c+thf c (DHFR__cytop), EC 1.5.1.3
   h c H+ + nadph c Nicotinamide adenine dinucleotide phosphate - reduced + dhf c 7,8-Dihydrofolate ⇌ nadp c Nicotinamide adenine dinucleotide phosphate + thf c 5,6,7,8-Tetrahydrofolate  (cytosol)
   Genes: WP_004091032 or WP_004572945 or WP_004087912

355. 3dhsk c+h c+nadph c⇌nadp c+skm c (SHK3Dr__cytop), EC 1.1.1.282, 1.1.1.25
   3dhsk c 3-Dehydroshikimate + h c H+ + nadph c Nicotinamide adenine dinucleotide phosphate - reduced ⇌ nadp c Nicotinamide adenine dinucleotide phosphate + skm c Shikimate  (cytosol)
   Genes: WP_004090625

356. nadp c+actn R c→h c+nadph c+diact c (ACTDa__cytop)
   actn R c R Acetoin C4H8O2 + nadp c Nicotinamide adenine dinucleotide phosphate → diact_c_Diacetyl C4H6O2 + h c H+ + nadph c Nicotinamide adenine dinucleotide phosphate - reduced  (cytosol)
   Genes: WP_004089947 or WP_004090592 or WP_004572945 or WP_004087912 or WP_004572794

357. fmn c+h c+nadph c→fmnh2 c+nadp c (FMNRx2__cytop), EC 1.5.1.38, 1.5.1.39
   h c H+ + nadph c Nicotinamide adenine dinucleotide phosphate - reduced + fmn c FMN C17H19N4O9P → nadp c Nicotinamide adenine dinucleotide phosphate + fmnh2 c Reduced FMN  (cytosol)
   Genes: WP_004085463 and WP_004087333

358. fmnh2 c+h2o c+o2 c→dmbzid c+e4p c+urea c+doxopa c (BLUB__cytop)
   fmnh2 c Reduced FMN + h2o c H2O H2O + o2 c O2 O2 → urea c Urea CH4N2O + doxopa c 1,2-Dioxopropanoic acid + e4p c D-Erythrose 4-phosphate + dmbzid c 5,6-Dimethylbenzimidazole  (cytosol)

359. e4p c+h2o c+pep c→2dda7p c+pi c (DDPA__cytop), EC 2.5.1.54
   pep c Phosphoenolpyruvate + h2o c H2O H2O + e4p c D-Erythrose 4-phosphate → pi c Phosphate + 2dda7p c 2-Dehydro-3-deoxy-D-arabino-heptonate 7-phosphate  (cytosol)
   Genes: WP_004090369

360. 2dda7p c→3dhq c+pi c (DHQS__cytop), EC 4.2.3.4
   2dda7p c 2-Dehydro-3-deoxy-D-arabino-heptonate 7-phosphate → pi c Phosphate + 3dhq c 3-Dehydroquinate  (cytosol)
   Genes: WP_011098016

361. pep c+skm5p c⇌3psme c+pi c (PSCVT__cytop), EC 2.5.1.19
   skm5p c Shikimate 5-phosphate + pep c Phosphoenolpyruvate ⇌ pi c Phosphate + 3psme c 5-O-(1-Carboxyvinyl)-3-phosphoshikimate  (cytosol)
   Genes: WP_004088323

362. 3psme c→chor c+pi c (CHORS__cytop), EC 4.2.3.5
   3psme c 5-O-(1-Carboxyvinyl)-3-phosphoshikimate → pi c Phosphate + chor c Chorismate  (cytosol)
   Genes: WP_004089833

363. chor c+gln L c→4adcho c+glu L c (ADCS__cytop), EC 2.6.1.85
   chor c Chorismate + gln L c L-Glutamine → 4adcho c 4-amino-4-deoxychorismate + glu L c L-Glutamate  (cytosol)
   Genes: WP_011097769 and WP_004572824 and WP_004089531 and WP_011098319

364. 4adcho c→4abz c+h c+pyr c (ADCL__cytop), EC 4.1.3.38
   4adcho c 4-amino-4-deoxychorismate → h c H+ + 4abz c 4-Aminobenzoate + pyr c Pyruvate  (cytosol)

365. 4abz c+2ahhmd c→dhpt c+ppi c (FOLD3__cytop), EC 2.5.1.15
   4abz c 4-Aminobenzoate + 2ahhmd c 2 Amino 4 hydroxy 6 hydroxymethyl 7 8 dihydropteridine diphosphate C7H8N5O8P2 → dhpt c Dihydropteroate + ppi c Diphosphate  (cytosol)
   Genes: WP_012382549

366. atp c+dhpt c+glu L c→adp c+dhf c+h c+pi c (DHFS__cytop), EC 6.3.2.17, 6.3.2.12
   dhpt c Dihydropteroate + glu L c L-Glutamate + atp c ATP C10H12N5O13P3 → pi c Phosphate + adp c ADP C10H12N5O10P2 + h c H+ + dhf c 7,8-Dihydrofolate  (cytosol)
   Genes: WP_012382631

367. accoa c+19.0h c+7.0malcoa c+13.0nadph c→7.0co2 c+8.0coa c+6.0h2o c+hdcea c+13.0nadp c (KAS7__cytop)
   accoa c Acetyl-CoA + 19 h c H+ + 13 nadph c Nicotinamide adenine dinucleotide phosphate - reduced + 7 malcoa c Malonyl CoA C24H33N7O19P3S → 7 co2 c CO2 CO2 + 13 nadp c Nicotinamide adenine dinucleotide phosphate + hdcea c Hexadecenoate (n-C16:1) + 6 h2o c H2O H2O + 8 coa c Coenzyme A  (cytosol)
   Genes: WP_004572987 and WP_004089596 and WP_004089947 and WP_004090592 and WP_004572945 and WP_004087912 and WP_004572794 and WP_011097568 and WP_004088333 and WP_004090967

368. h c+ps141 c→co2 c+pe141 c (PSD141__cytop)
   h c H+ + ps141 c Phosphatidylserine (ditetradec-7-enoyl, n-C14:1) → co2 c CO2 CO2 + pe141 c Phosphatidylethanolamine (ditetradec-7-enoyl, n-C14:1)  (cytosol)
   Genes: WP_004090563

369. 2.0h c+h2o c+urdglyc c→co2 c+glx c+2.0nh4 c (UGLYCH__cytop), EC 3.5.3.19, 3.5.1.116
   2 h c H+ + urdglyc c (-)-Ureidoglycolate + h2o c H2O H2O → co2 c CO2 CO2 + glx c Glyoxylate + 2 nh4 c Ammonium  (cytosol)

370. 2.0glx c+h c→co2 c+2h3opp c (GLXCBL__cytop), EC 4.1.1.47
   h c H+ + 2 glx c Glyoxylate → co2 c CO2 CO2 + 2h3opp c 2 Hydroxy 3 oxopropanoate C3H3O4  (cytosol)
   Genes: WP_011097867

371. h2o c+suchms c⇌2obut c+h c+nh4 c+succ c (SHSL4r__cytop), EC 2.5.1.48, 4.2.99.9
   suchms c O-Succinyl-L-homoserine + h2o c H2O H2O ⇌ h c H+ + 2obut c 2-Oxobutanoate + succ c Succinate + nh4 c Ammonium  (cytosol)
   Genes: WP_042466345

372. glu5p c+h c+nadph c→glu5sa c+nadp c+pi c (G5SD__cytop), EC 1.2.1.41
   glu5p c L-Glutamate 5-phosphate + h c H+ + nadph c Nicotinamide adenine dinucleotide phosphate - reduced → pi c Phosphate + nadp c Nicotinamide adenine dinucleotide phosphate + glu5sa c L-Glutamate 5-semialdehyde  (cytosol)
   Genes: WP_012382634

373. glu5sa c→1pyr5c c+h c+h2o c (G5SADs__cytop)
   glu5sa c L-Glutamate 5-semialdehyde → h c H+ + 1pyr5c c 1-Pyrroline-5-carboxylate + h2o c H2O H2O  (cytosol)

374. 1pyr5c c+2.0h c+nadph c→nadp c+pro L c (P5CR__cytop), EC 1.5.1.2
   2 h c H+ + nadph c Nicotinamide adenine dinucleotide phosphate - reduced + 1pyr5c c 1-Pyrroline-5-carboxylate → pro L c L-Proline + nadp c Nicotinamide adenine dinucleotide phosphate  (cytosol)
   Genes: WP_011097910

375. atp c+pro L c+trnapro c→amp c+ppi c+protrna c (PROTRS__cytop), EC 6.1.1.15
   trnapro c TRNA(Pro) + pro L c L-Proline + atp c ATP C10H12N5O13P3 → amp c AMP C10H12N5O7P + protrna c L-Prolyl-tRNA(Pro) + ppi c Diphosphate  (cytosol)
   Genes: WP_011098208

376. glyc3p c+0.01cdpdag LLA c⇌cmp c+h c+0.01pgp LLA c (PGSA_LLA__cytop)
   glyc3p c Glycerol 3-phosphate + 0.01 cdpdag LLA c CDPdiacylglycerol lactis specific ⇌ h c H+ + cmp c CMP C9H12N3O8P + 0.01 pgp LLA c Phosphatidylglycerophosphate lactis specific  (cytosol)
   Genes: WP_004088424

377. cmp c+h2o c→cytd c+pi c (NTD4__cytop), EC 3.1.3.5, 3.1.3.91
   cmp c CMP C9H12N3O8P + h2o c H2O H2O → pi c Phosphate + cytd c Cytidine  (cytosol)
   Genes: WP_118853430

378. atp c+cmp c⇌adp c+cdp c (CYTK1__cytop), EC 2.7.4.25, 2.7.4.14
   cmp c CMP C9H12N3O8P + atp c ATP C10H12N5O13P3 ⇌ adp c ADP C10H12N5O10P2 + cdp c CDP C9H12N3O11P2  (cytosol)
   Genes: WP_004088168

379. cdp c+grxrd c→dcdp c+grxox c+h2o c (RNDR3b__cytop)
   cdp c CDP C9H12N3O11P2 + grxrd c Glutaredoxin (reduced) → dcdp c DCDP C9H12N3O10P2 + grxox c Glutaredoxin (oxidized) + h2o c H2O H2O  (cytosol)

380. atp c+cdp c⇌adp c+ctp c (NDPK3__cytop), EC 2.7.4.6
   cdp c CDP C9H12N3O11P2 + atp c ATP C10H12N5O13P3 ⇌ adp c ADP C10H12N5O10P2 + ctp c CTP C9H12N3O14P3  (cytosol)
   Genes: WP_004089711 or WP_004089324 or WP_011098147

381. ctp c+h2o c→cmp c+h c+ppi c (NTPP4__cytop), EC 3.6.1.8, 3.6.1.9, 3.6.1.65
   ctp c CTP C9H12N3O14P3 + h2o c H2O H2O → h c H+ + cmp c CMP C9H12N3O8P + ppi c Diphosphate  (cytosol)
   Genes: WP_011097995

382. nad c+tartr L c⇌h c+nadh c+oxglyc c (TARTRDH__cytop), EC 1.1.1.93
   nad c Nicotinamide adenine dinucleotide + tartr L c L-tartrate ⇌ h c H+ + nadh c Nicotinamide adenine dinucleotide - reduced + oxglyc_c_Oxaloglycolate C4H2O6  (cytosol)
   Genes: WP_004090276 or WP_004087531

383. h c+malacp c+tdeacp c→co2 c+3oxhdacp c+acp c (MCMAT7__cytop)
   h c H+ + malacp_c_Malonyl acyl carrier protein + tdeacp c Tetradecanoyl acyl carrier protein → 3oxhdacp c 3 Oxohexadecanoyl acp + co2 c CO2 CO2 + acp c Acyl carrier Protein  (cytosol)
   Genes: WP_004088333

384. h c+nadph c+3oxhdacp c→nadp c+3hpaacp c (HHDR7__cytop)
   h c H+ + nadph c Nicotinamide adenine dinucleotide phosphate - reduced + 3oxhdacp c 3 Oxohexadecanoyl acp → nadp c Nicotinamide adenine dinucleotide phosphate + 3hpaacp c 3R 3 Hydroxypalmitoyl acyl carrier protein  (cytosol)
   Genes: WP_011097886 or WP_011097911 or WP_004089947 or WP_004090592 or WP_004572945 or WP_004087912 or WP_004572794

385. 3hpaacp c→h2o c+2thdeacp c (HHDHL7__cytop)
   3hpaacp c 3R 3 Hydroxypalmitoyl acyl carrier protein → 2thdeacp c Trans Hexadec 2 enoyl acyl carrier protein + h2o c H2O H2O  (cytosol)
   Genes: WP_004090967

386. 2thdeacp c⇌2chdeacp c (FABM1__cytop)
   2thdeacp c Trans Hexadec 2 enoyl acyl carrier protein ⇌ 2chdeacp c Cis Hexadec 2 enoyl acyl carrier protein  (cytosol)

387. h c+nadph c+trdox c→nadp c+trdrd c (TRDR__cytop), EC 1.6.4.5, 1.8.1.9
   h c H+ + nadph c Nicotinamide adenine dinucleotide phosphate - reduced + trdox c Oxidized thioredoxin → nadp c Nicotinamide adenine dinucleotide phosphate + trdrd c Reduced thioredoxin  (cytosol)
   Genes: (WP_004087331 and WP_011098370) or WP_011098370

388. gdp c+trdrd c→dgdp c+h2o c+trdox c (RNDR2__cytop), EC 1.17.4.1
   gdp c GDP C10H12N5O11P2 + trdrd c Reduced thioredoxin → trdox c Oxidized thioredoxin + dgdp c DGDP C10H12N5O10P2 + h2o c H2O H2O  (cytosol)
   Genes: WP_041572337 and WP_011098268 and WP_004087331

389. atp c+dgmp c⇌adp c+dgdp c (DGK1__cytop), EC 2.7.4.8, 2.7.4.12, 2.7.4.13
   dgmp c DGMP C10H12N5O7P + atp c ATP C10H12N5O13P3 ⇌ adp c ADP C10H12N5O10P2 + dgdp c DGDP C10H12N5O10P2  (cytosol)
   Genes: WP_004089638

390. atp c+dgdp c⇌adp c+dgtp c (NDPK5__cytop), EC 2.7.4.6
   dgdp c DGDP C10H12N5O10P2 + atp c ATP C10H12N5O13P3 ⇌ adp c ADP C10H12N5O10P2 + dgtp c DGTP C10H12N5O13P3  (cytosol)
   Genes: WP_004089711 or WP_004089324

391. dgtp c+h2o c→dgmp c+h c+ppi c (NTPP1__cytop), EC 3.6.1.9, 3.6.1.19
   dgtp c DGTP C10H12N5O13P3 + h2o c H2O H2O → h c H+ + ppi c Diphosphate + dgmp c DGMP C10H12N5O7P  (cytosol)
   Genes: WP_011097995

392. dgmp c+h2o c→dgsn c+pi c (NTD8__cytop), EC 3.1.3.5, 3.1.3.89
   dgmp c DGMP C10H12N5O7P + h2o c H2O H2O → pi c Phosphate + dgsn c Deoxyguanosine  (cytosol)
   Genes: WP_118853430

393. e4p c+h2o c+nad c⇌4per c+2.0h c+nadh c (E4PD__cytop), EC 1.2.1.72
   nad c Nicotinamide adenine dinucleotide + h2o c H2O H2O + e4p c D-Erythrose 4-phosphate ⇌ 2 h c H+ + nadh c Nicotinamide adenine dinucleotide - reduced + 4per c 4-Phospho-D-erythronate  (cytosol)
   Genes: WP_011098139

394. 3ocpalm9eACP c+h c+nadph c→3hcpalm9eACP c+nadp c (3OAR161__cytop), EC 1.1.1.100
   h c H+ + nadph c Nicotinamide adenine dinucleotide phosphate - reduced + 3ocpalm9eACP c 3-oxo-cis-palm-9-eoyl-[acyl-carrier protein] → 3hcpalm9eACP c (R)-3-hydroxy-cis-palm-9-eoyl-[acyl-carrier protein] + nadp c Nicotinamide adenine dinucleotide phosphate  (cytosol)
   Genes: WP_011097886 or WP_004089947 or WP_004090592 or WP_004572945 or WP_004087912 or WP_004572794

395. 3hcpalm9eACP c→h2o c+t3c9palmeACP c (3HAD161__cytop), EC 4.2.1.61
   3hcpalm9eACP c (R)-3-hydroxy-cis-palm-9-eoyl-[acyl-carrier protein] → h2o c H2O H2O + t3c9palmeACP c Trans-3-cis-9-palmitoleoyl-[acyl-carrier protein]  (cytosol)
   Genes: WP_004087782 or WP_004090967

396. h c+nadh c+t3c9palmeACP c→hdeACP c+nad c (EAR161x__cytop), EC 1.3.1.9
   h c H+ + nadh c Nicotinamide adenine dinucleotide - reduced + t3c9palmeACP c Trans-3-cis-9-palmitoleoyl-[acyl-carrier protein] → hdeACP c Cis-hexadec-9-enoyl-[acyl-carrier protein] (n-C16:1) + nad c Nicotinamide adenine dinucleotide  (cytosol)
   Genes: WP_004572945

397. hdeACP c+kdo2lipid4 c→ACP c+kdo2lipid4p c (EDTXS3__cytop)
   hdeACP c Cis-hexadec-9-enoyl-[acyl-carrier protein] (n-C16:1) + kdo2lipid4 c KDO(2)-lipid IV(A) → ACP c Acyl carrier protein + kdo2lipid4p c KDO(2)-lipid IV(A) with palmitoleoyl  (cytosol)
   Genes: WP_004088946 or WP_004088753

398. ACP c+atp c+ocdca c→amp c+ocdcaACP c+ppi c (AACPS6__cytop), EC 6.2.1.20
   ACP c Acyl carrier protein + ocdca c Octadecanoate (n-C18:0) + atp c ATP C10H12N5O13P3 → amp c AMP C10H12N5O7P + ppi c Diphosphate + ocdcaACP c Octadecanoyl-ACP (n-C18:0ACP)  (cytosol)

399. ACP c+atp c+hdca c→amp c+palmACP c+ppi c (AACPS3__cytop), EC 6.2.1.20
   ACP c Acyl carrier protein + hdca c Hexadecanoate (n-C16:0) + atp c ATP C10H12N5O13P3 → amp c AMP C10H12N5O7P + ppi c Diphosphate + palmACP c Palmitoyl-ACP (n-C16:0ACP)  (cytosol)

400. h c+malACP c+palmACP c→3ooctdACP c+ACP c+co2 c (3OAS180__cytop), EC 2.3.1.41
   h c H+ + malACP c Malonyl-[acyl-carrier protein] + palmACP c Palmitoyl-ACP (n-C16:0ACP) → 3ooctdACP c 3-Oxooctadecanoyl-[acyl-carrier protein] + co2 c CO2 CO2 + ACP c Acyl carrier protein  (cytosol)
   Genes: WP_004088333

401. glyc3p c+palmACP c→1hdecg3p c+ACP c (G3PAT160__cytop), EC 2.3.1.15
   glyc3p c Glycerol 3-phosphate + palmACP c Palmitoyl-ACP (n-C16:0ACP) → 1hdecg3p c 1-hexadecanoyl-sn-glycerol 3-phosphate + ACP c Acyl carrier protein  (cytosol)
   Genes: WP_004089024

402. nad c+nadph c→nadh c+nadp c (NADTRHD__cytop), EC 1.6.1.1, 1.6.1.2, 1.6.1.3
   nadph c Nicotinamide adenine dinucleotide phosphate - reduced + nad c Nicotinamide adenine dinucleotide → nadh c Nicotinamide adenine dinucleotide - reduced + nadp c Nicotinamide adenine dinucleotide phosphate  (cytosol)
   Genes: WP_004572888

403. but2eACP c+h c+nadh c→butACP c+nad c (EAR40x__cytop)
   h c H+ + nadh c Nicotinamide adenine dinucleotide - reduced + but2eACP c But-2-enoyl-[acyl-carrier protein] → nad c Nicotinamide adenine dinucleotide + butACP c Butyryl-ACP (n-C4:0ACP)  (cytosol)
   Genes: WP_004572945

404. 3pg c+nad c→3php c+h c+nadh c (PGCD__cytop), EC 1.1.1.95
   nad c Nicotinamide adenine dinucleotide + 3pg c 3-Phospho-D-glycerate → h c H+ + nadh c Nicotinamide adenine dinucleotide - reduced + 3php c 3-Phosphohydroxypyruvate  (cytosol)
   Genes: WP_004088695

405. h c+hdeacp c+malacp c→co2 c+3oxocdacp c+acp c (MCMAT8__cytop)
   h c H+ + hdeacp c Hexadecanoyl acyl carrier protein + malacp_c_Malonyl acyl carrier protein → co2 c CO2 CO2 + 3oxocdacp c 3 Oxooctadecanoyl acp + acp c Acyl carrier Protein  (cytosol)
   Genes: WP_004088333

406. 16.0h c+6.0malcoa c+11.0nadph c+ibcoa c→6.0co2 c+7.0coa c+5.0h2o c+11.0nadp c+fa5 c (KAS5__cytop), EC 2.3.1.41
   16 h c H+ + 11 nadph c Nicotinamide adenine dinucleotide phosphate - reduced + ibcoa c Isobutyryl-CoA + 6 malcoa c Malonyl CoA C24H33N7O19P3S → 6 co2 c CO2 CO2 + 11 nadp c Nicotinamide adenine dinucleotide phosphate + 5 h2o c H2O H2O + fa5 c Fatty acid (Iso-C16:1) + 7 coa c Coenzyme A  (cytosol)
   Genes: WP_004572987 and WP_004089596 and WP_004089947 and WP_004090592 and WP_004572945 and WP_004087912 and WP_004572794 and WP_011097568 and WP_004088333 and WP_004090967

407. akg c+h c+al26da c⇌glu L c+acamoxm c (ADPTA__cytop)
   akg c 2-Oxoglutarate + h c H+ + al26da c N6 Acetyl LL 2 6 diaminoheptanedioate ⇌ glu L c L-Glutamate + acamoxm c N Acetyl L 2 amino 6 oxopimelate C9H11NO6  (cytosol)

408. glu L c+acamoxm c→akg c+26dapime c (APTA1i__cytop)
   glu L c L-Glutamate + acamoxm c N Acetyl L 2 amino 6 oxopimelate C9H11NO6 → akg c 2-Oxoglutarate + 26dapime c N6 Acetyl LL 2 6 diaminopimelate C9H15N2O5  (cytosol)
   Genes: WP_004087643 or WP_004087872

409. akg c+phe L c⇌glu L c+phpyr c (PHETA1__cytop), EC 2.6.1.57, 2.6.1.5, 2.6.1.1, 2.6.1.9
   akg c 2-Oxoglutarate + phe L c L-Phenylalanine ⇌ phpyr c Phenylpyruvate + glu L c L-Glutamate  (cytosol)
   Genes: WP_004088697 or WP_011097682 or WP_004087643 or WP_011097923 or WP_004087872 or WP_011098001

410. akg c+asp L c⇌glu L c+oaa c (ASPTA__cytop), EC 2.6.1.1
   akg c 2-Oxoglutarate + asp L c L-Aspartate ⇌ glu L c L-Glutamate + oaa c Oxaloacetate  (cytosol)
   Genes: WP_004087643 or WP_011097682 or WP_004087872

411. atp c+glu L c+trnaglu c→amp c+glutrna c+ppi c (GLUTRS__cytop), EC 6.1.1.17, 6.1.1.24
   trnaglu c TRNA (Glu) + glu L c L-Glutamate + atp c ATP C10H12N5O13P3 → amp c AMP C10H12N5O7P + ppi c Diphosphate + glutrna c L-Glutamyl-tRNA(Glu)  (cytosol)
   Genes: WP_004087207

412. glutrna c+h c+nadph c→glu1sa c+nadp c+trnaglu c (GLUTRR__cytop), EC 1.2.1.70
   h c H+ + nadph c Nicotinamide adenine dinucleotide phosphate - reduced + glutrna c L-Glutamyl-tRNA(Glu) → trnaglu c TRNA (Glu) + nadp c Nicotinamide adenine dinucleotide phosphate + glu1sa c L-Glutamate 1-semialdehyde  (cytosol)
   Genes: WP_004087933

413. glu1sa c⇌5aop c (G1SAT__cytop), EC 5.4.3.8
   glu1sa c L-Glutamate 1-semialdehyde ⇌ 5aop c 5-Amino-4-oxopentanoate  (cytosol)
   Genes: WP_004087956

414. 2.05aop c→h c+2.0h2o c+ppbng c (PPBNGS__cytop), EC 4.2.1.24
   2 5aop c 5-Amino-4-oxopentanoate → h c H+ + ppbng c Porphobilinogen + 2 h2o c H2O H2O  (cytosol)
   Genes: WP_004087582

415. aact c+h c+nadh c⇌appl c+nad c (APPLDHr__cytop), EC 2.3.1.37, 1.1.1.75
   h c H+ + nadh c Nicotinamide adenine dinucleotide - reduced + aact c Aminoacetone ⇌ nad c Nicotinamide adenine dinucleotide + appl c 1-Aminopropan-2-ol  (cytosol)

416. glc D c+nad c→h c+nadh c+g15lac c (G1Dx__cytop), EC 1.1.1.118, 1.1.1.121
   nad c Nicotinamide adenine dinucleotide + glc D c D-Glucose → h c H+ + nadh c Nicotinamide adenine dinucleotide - reduced + g15lac c D Glucono 1 5 lactone C6H10O6  (cytosol)
   Genes: WP_004089947 or WP_004090592 or WP_004572945 or WP_004087912 or WP_004572794

417. 2.0h c+mlthf c+nadh c→5mthf c+nad c (MTHFR2__cytop), EC 1.5.1.20
   2 h c H+ + nadh c Nicotinamide adenine dinucleotide - reduced + mlthf c 5,10-Methylenetetrahydrofolate → nad c Nicotinamide adenine dinucleotide + 5mthf c 5-Methyltetrahydrofolate  (cytosol)
   Genes: WP_011097778

418. h2o c+2.0nad c+udpg c→3.0h c+2.0nadh c+udpglcur c (UDPGD__cytop), EC 1.1.1.22
   2 nad c Nicotinamide adenine dinucleotide + udpg c UDPglucose + h2o c H2O H2O → 3 h c H+ + 2 nadh c Nicotinamide adenine dinucleotide - reduced + udpglcur c UDP-D-glucuronate  (cytosol)
   Genes: WP_004088178 or WP_072866329

419. 2.0h c+2.0o2s c⇌h2o2 c+o2 c (SPODM__cytop), EC 1.15.1.1
   2 h c H+ + 2 o2s c Superoxide anion → h2o2 c Hydrogen peroxide + o2 c O2 O2  (cytosol)
   Genes: WP_011097984 or WP_004090474 Closed in the default model.

420. o2 c+pdx5p c⇌h2o2 c+pydx5p c (PDX5POi__cytop), EC 1.4.3.5
   pdx5p c Pyridoxine 5'-phosphate + o2 c O2 O2 ⇌ h2o2 c Hydrogen peroxide + pydx5p c Pyridoxal 5'-phosphate  (cytosol)
   Genes: WP_004090977

421. h2o2 c+trdrd c→2.0h2o c+trdox c (THIORDXi__cytop), EC 1.11.1.16, 1.11.1.15
   h2o2 c Hydrogen peroxide + trdrd c Reduced thioredoxin → trdox c Oxidized thioredoxin + 2 h2o c H2O H2O  (cytosol)
   Genes: WP_004087844 and WP_004087331

422. ala D c+pydx5p c→pyam5p c+pyr c (ALATA_D2__cytop)
   pydx5p c Pyridoxal 5'-phosphate + ala D c D-Alanine → pyam5p c Pyridoxamine 5'-phosphate + pyr c Pyruvate  (cytosol)

423. h2o c+o2 c+pyam5p c→h2o2 c+nh4 c+pydx5p c (PYAM5PO__cytop), EC 1.4.3.5
   pyam5p c Pyridoxamine 5'-phosphate + h2o c H2O H2O + o2 c O2 O2 → h2o2 c Hydrogen peroxide + pydx5p c Pyridoxal 5'-phosphate + nh4 c Ammonium  (cytosol)
   Genes: WP_004090977

424. h2o c+pydx5p c→pi c+pydx c (PYDXPP__cytop), EC 3.1.3.74
   pydx5p c Pyridoxal 5'-phosphate + h2o c H2O H2O → pi c Phosphate + pydx c Pyridoxal  (cytosol)

425. ala L c+pydx5p c→pyam5p c+pyr c (ALATA_L2__cytop)
   pydx5p c Pyridoxal 5'-phosphate + ala L c L-Alanine → pyam5p c Pyridoxamine 5'-phosphate + pyr c Pyruvate  (cytosol)

426. h2o c+pyam5p c→pi c+pydam c (HYPOE__cytop), EC 3.1.3.74
   pyam5p c Pyridoxamine 5'-phosphate + h2o c H2O H2O → pi c Phosphate + pydam c Pyridoxamine  (cytosol)

427. h2o c+pyr c+q8 c→ac c+co2 c+q8h2 c (POX__cytop)
   pyr c Pyruvate + q8 c Ubiquinone-8 + h2o c H2O H2O → ac c Acetate + co2 c CO2 CO2 + q8h2 c Ubiquinol-8  (cytosol)
   Genes: WP_011097867

428. cys L c+achms c⇌ac c+cyst L c+h c (METB1__cytop), EC 2.5.1.48
   achms c O Acetyl L homoserine C6H11NO4 + cys L c L-Cysteine ⇌ ac c Acetate + h c H+ + cyst L c L-Cystathionine  (cytosol)
   Genes: WP_042466345

429. acser c+seln c⇌ac c+scys L c (AHSERL3__cytop)
   acser c O-Acetyl-L-serine + seln c Selenide ⇌ ac c Acetate + scys L c S-Sulfo-L-cysteine  (cytosol)
   Genes: WP_004090730

430. cyst L c+h2o c→2obut c+cys L c+nh4 c (CYSTGL__cytop), EC 4.4.1.1
   cyst L c L-Cystathionine + h2o c H2O H2O → 2obut c 2-Oxobutanoate + cys L c L-Cysteine + nh4 c Ammonium  (cytosol)
   Genes: WP_042466345

431. 2.0cys L c+pheme c→3.0h c+hemeC c (HEMECS__cytop)
   pheme c Protoheme C34H30FeN4O4 + 2 cys L c L-Cysteine → 3 h c H+ + hemeC_c_Heme C C40H42FeN6O8S2  (cytosol)

432. h c+nadph c+tmrs2eACP c→myrsACP c+nadp c (EAR140y__cytop), EC 2.3.1.86
   h c H+ + nadph c Nicotinamide adenine dinucleotide phosphate - reduced + tmrs2eACP c Trans-Tetradec-2-enoyl-[acyl-carrier protein] → nadp c Nicotinamide adenine dinucleotide phosphate + myrsACP c Myristoyl-ACP (n-C14:0ACP)  (cytosol)
   Genes: WP_004572945

433. glyc3p c+myrsACP c→1tdecg3p c+ACP c (G3PAT140__cytop), EC 2.3.1.15
   glyc3p c Glycerol 3-phosphate + myrsACP c Myristoyl-ACP (n-C14:0ACP) → ACP c Acyl carrier protein + 1tdecg3p c 1-tetradecanoyl-sn-glycerol 3-phosphate  (cytosol)
   Genes: WP_004089024

434. h c+malACP c+myrsACP c→3opalmACP c+ACP c+co2 c (3OAS160__cytop), EC 2.3.1.86
   h c H+ + malACP c Malonyl-[acyl-carrier protein] + myrsACP c Myristoyl-ACP (n-C14:0ACP) → co2 c CO2 CO2 + 3opalmACP c 3-Oxohexadecanoyl-[acyl-carrier protein] + ACP c Acyl carrier protein  (cytosol)
   Genes: WP_004088333

435. kdo2lipid4L c+myrsACP c→ACP c+lipa c (EDTXS2__cytop), EC 2.3.1.243
   kdo2lipid4L c KDO(2)-lipid IV(A) with laurate + myrsACP c Myristoyl-ACP (n-C14:0ACP) → lipa c KDO(2)-lipid (A) + ACP c Acyl carrier protein  (cytosol)
   Genes: WP_004088753

436. adn c+h c+h2o c→ins c+nh4 c (ADA__cytop), EC 3.5.4.4
   h c H+ + adn c Adenosine + h2o c H2O H2O → ins c Inosine + nh4 c Ammonium  (cytosol)
   Genes: WP_004089784

437. h c+nadph c+uaccg c→nadp c+uamr c (UAPGR__cytop), EC 1.3.1.98
   h c H+ + nadph c Nicotinamide adenine dinucleotide phosphate - reduced + uaccg c UDP-N-acetyl-3-O-(1-carboxyvinyl)-D-glucosamine → uamr c UDP-N-acetylmuramate + nadp c Nicotinamide adenine dinucleotide phosphate  (cytosol)
   Genes: WP_004088681

438. LalaDgluMdap c+atp c+uamr c→adp c+h c+pi c+ugmd c (UM3PL__cytop)
   uamr c UDP-N-acetylmuramate + LalaDgluMdap c L-alanine-D-glutamate-meso-2,6-diaminoheptanedioate + atp c ATP C10H12N5O13P3 → pi c Phosphate + adp c ADP C10H12N5O10P2 + h c H+ + ugmd c UDP-N-acetylmuramoyl-L-alanyl-D-gamma-glutamyl-meso-2,6-diaminopimelate  (cytosol)
   Genes: WP_004085093 or WP_011098027

439. accoa c+20.0h c+7.0malcoa c+14.0nadph c→7.0co2 c+8.0coa c+6.0h2o c+hdca c+14.0nadp c (KAS8__cytop), EC 2.3.1.85, 2.3.1.41
   accoa c Acetyl-CoA + 20 h c H+ + 14 nadph c Nicotinamide adenine dinucleotide phosphate - reduced + 7 malcoa c Malonyl CoA C24H33N7O19P3S → 7 co2 c CO2 CO2 + 14 nadp c Nicotinamide adenine dinucleotide phosphate + hdca c Hexadecanoate (n-C16:0) + 6 h2o c H2O H2O + 8 coa c Coenzyme A  (cytosol)
   Genes: WP_004572987 and WP_004089596 and WP_004089947 and WP_004090592 and WP_004572945 and WP_004087912 and WP_004572794 and WP_011097568 and WP_004088333 and WP_004090967

440. h c+nadph c+t3c11vaceACP c→nadp c+octeACP c (EAR181y__cytop), EC 1.3.1.10
   h c H+ + nadph c Nicotinamide adenine dinucleotide phosphate - reduced + t3c11vaceACP c Trans-3-cis-11-vacceoyl-[acyl-carrier protein] → nadp c Nicotinamide adenine dinucleotide phosphate + octeACP c Cis-octadec-11-enoyl-[acyl-carrier protein] (n-C18:1)  (cytosol)
   Genes: WP_004572945

441. h c+ps160 c→co2 c+pe160 c (PSD160__cytop), EC 4.1.1.65
   ps160 c Phosphatidylserine (dihexadecanoyl, n-C16:0) + h c H+ → pe160 c Phosphatidylethanolamine (dihexadecanoyl, n-C16:0) + co2 c CO2 CO2  (cytosol)
   Genes: WP_004090563

442. h c+nadh c+toctd2eACP c→nad c+ocdcaACP c (EAR180x__cytop), EC 1.3.1.9
   h c H+ + nadh c Nicotinamide adenine dinucleotide - reduced + toctd2eACP c Trans-octadec-2-enoyl-[acyl-carrier protein] → nad c Nicotinamide adenine dinucleotide + ocdcaACP c Octadecanoyl-ACP (n-C18:0ACP)  (cytosol)
   Genes: WP_004572945

443. h2o c+2.0nad c+uacmam c→3.0h c+2.0nadh c+uacmamu c (UACMAMO__cytop), EC 1.1.1.336
   uacmam c UDP-N-acetyl-D-mannosamine + 2 nad c Nicotinamide adenine dinucleotide + h2o c H2O H2O → 3 h c H+ + 2 nadh c Nicotinamide adenine dinucleotide - reduced + uacmamu c UDP-N-acetyl-D-mannosaminouronate  (cytosol)
   Genes: WP_004088178 or WP_072866329

444. accoa c+h c+malacp c→co2 c+coa c+aaacp c (kaasIII__cytop)
   accoa c Acetyl-CoA + h c H+ + malacp_c_Malonyl acyl carrier protein → aaacp c Acetoacetyl acyl carrier protein + co2 c CO2 CO2 + coa c Coenzyme A  (cytosol)

445. h c+nadph c+aaacp c→nadp c+3hbacp c (HBUR1__cytop)
   h c H+ + nadph c Nicotinamide adenine dinucleotide phosphate - reduced + aaacp c Acetoacetyl acyl carrier protein → nadp c Nicotinamide adenine dinucleotide phosphate + 3hbacp c 3R 3 Hydroxybutanoyl acyl carrier protein  (cytosol)
   Genes: WP_011097886 or WP_011097911 or WP_004089947 or WP_004090592 or WP_004572945 or WP_004087912 or WP_004572794

446. 3hbacp c→h2o c+2beacp c (HBUHL1__cytop)
   3hbacp c 3R 3 Hydroxybutanoyl acyl carrier protein → 2beacp c But 2 enoyl acyl carrier protein + h2o c H2O H2O  (cytosol)
   Genes: WP_004090967

447. nad c+udpgalur c⇌2.0h c+nadh c+udpglcur c (GLA__cytop)
   nad c Nicotinamide adenine dinucleotide + udpgalur c UDPgalacturonate ⇌ 2 h c H+ + nadh c Nicotinamide adenine dinucleotide - reduced + udpglcur c UDP-D-glucuronate  (cytosol)
   Genes: WP_011098060 or WP_004090024 or WP_004088816

448. atp c+r5p c⇌amp c+h c+prpp c (PRPPS__cytop), EC 2.7.6.1
   r5p c Alpha-D-Ribose 5-phosphate + atp c ATP C10H12N5O13P3 ⇌ amp c AMP C10H12N5O7P + h c H+ + prpp c 5-Phospho-alpha-D-ribose 1-diphosphate  (cytosol)
   Genes: WP_004084966

449. h c+nadh c+tddec2eACP c→ddcaACP c+nad c (EAR120x__cytop)
   h c H+ + nadh c Nicotinamide adenine dinucleotide - reduced + tddec2eACP c Trans-Dodec-2-enoyl-[acyl-carrier protein] → nad c Nicotinamide adenine dinucleotide + ddcaACP c Dodecanoyl-ACP (n-C12:0ACP)  (cytosol)
   Genes: WP_004572945

450. ddcaACP c+kdo2lipid4 c→ACP c+kdo2lipid4L c (EDTXS1__cytop), EC 2.3.1.241
   kdo2lipid4 c KDO(2)-lipid IV(A) + ddcaACP c Dodecanoyl-ACP (n-C12:0ACP) → ACP c Acyl carrier protein + kdo2lipid4L c KDO(2)-lipid IV(A) with laurate  (cytosol)
   Genes: WP_004088946 or WP_004088753

451. 3c2hmp c+nad c→3c4mop c+h c+nadh c (IPMD__cytop), EC 1.1.1.85
   3c2hmp c 3-Carboxy-2-hydroxy-4-methylpentanoate + nad c Nicotinamide adenine dinucleotide → h c H+ + nadh c Nicotinamide adenine dinucleotide - reduced + 3c4mop c 3-Carboxy-4-methyl-2-oxopentanoate  (cytosol)
   Genes: WP_004090276 or WP_004087531

452. h c+nadph c+t3c5ddeceACP c→cddec5eACP c+nadp c (EAR121y__cytop), EC 1.3.1.10
   h c H+ + nadph c Nicotinamide adenine dinucleotide phosphate - reduced + t3c5ddeceACP c Trans-3-cis-5-dodecenoyl-[acyl-carrier protein] → nadp c Nicotinamide adenine dinucleotide phosphate + cddec5eACP c Cis-dodec-5-enoyl-[acyl-carrier protein] (n-C12:1)  (cytosol)
   Genes: WP_004572945

453. asp L c+h c→ala B c+co2 c (ASP1DC__cytop), EC 4.1.1.15, 4.1.1.11
   h c H+ + asp L c L-Aspartate → ala B c Beta-Alanine + co2 c CO2 CO2  (cytosol)
   Genes: WP_011097622

454. ala B c+atp c+pant R c→amp c+h c+pnto R c+ppi c (PANTS__cytop), EC 6.3.2.1
   ala B c Beta-Alanine + pant R c (R)-Pantoate + atp c ATP C10H12N5O13P3 → amp c AMP C10H12N5O7P + h c H+ + pnto R c (R)-Pantothenate + ppi c Diphosphate  (cytosol)
   Genes: WP_004572931

455. nad c+rbt c⇌h c+nadh c+rbl D c (RBTDG__cytop), EC 1.1.1.56
   nad c Nicotinamide adenine dinucleotide + rbt c Ribitol ⇌ h c H+ + nadh c Nicotinamide adenine dinucleotide - reduced + rbl D c D-Ribulose  (cytosol)
   Genes: WP_011097886 or WP_004089947 or WP_004090592 or WP_004572945 or WP_004087912

456. h c+tartr L c→co2 c+glyc R c (TARTDC__cytop), EC 4.1.1.73
   h c H+ + tartr L c L-tartrate → glyc R c (R)-Glycerate + co2 c CO2 CO2  (cytosol)
   Genes: WP_004090276 or WP_004087531

457. akg c+gln L c+h c+nadph c→2.0glu L c+nadp c (GLUSy__cytop), EC 1.4.1.13
   akg c 2-Oxoglutarate + h c H+ + nadph c Nicotinamide adenine dinucleotide phosphate - reduced + gln L c L-Glutamine → 2 glu L c L-Glutamate + nadp c Nicotinamide adenine dinucleotide phosphate  (cytosol)
   Genes: WP_004087265 and WP_004090066

458. akg c+val L c⇌3mob c+glu L c (VALTA__cytop), EC 2.6.1.6, 2.6.1.42
   akg c 2-Oxoglutarate + val L c L-Valine ⇌ 3mob c 3-Methyl-2-oxobutanoate + glu L c L-Glutamate  (cytosol)
   Genes: WP_004088697

459. 3mob c+accoa c+h2o c→3c3hmp c+coa c+h c (IPPS__cytop), EC 2.3.3.13
   accoa c Acetyl-CoA + 3mob c 3-Methyl-2-oxobutanoate + h2o c H2O H2O → 3c3hmp c 3-Carboxy-3-hydroxy-4-methylpentanoate + h c H+ + coa c Coenzyme A  (cytosol)
   Genes: WP_004087436

460. 2ippm c+h2o c⇌3c3hmp c (IPPMIb__cytop), EC 4.2.1.33
   2ippm c 2-Isopropylmaleate + h2o c H2O H2O ⇌ 3c3hmp c 3-Carboxy-3-hydroxy-4-methylpentanoate  (cytosol)
   Genes: WP_004091187 and WP_004089811

461. arg L c+atp c⇌adp c+h c+argp c (ARGKr__cytop), EC 2.7.3.3
   arg L c L-Arginine + atp c ATP C10H12N5O13P3 ⇌ adp c ADP C10H12N5O10P2 + h c H+ + argp c L Arginine phosphate C6H14N4O5P  (cytosol)

462. h c+pyr c+thmpp c→co2 c+hethmpp c (ACLS_a__cytop)
   h c H+ + pyr c Pyruvate + thmpp c Thiamine diphosphate → co2 c CO2 CO2 + hethmpp_c_Hydroxy ethyl Thiamin diphosphate  (cytosol)

463. 16.0h c+6.0malcoa c+11.0nadph c+ivcoa c→6.0co2 c+7.0coa c+5.0h2o c+11.0nadp c+fa9 c (KAS9__cytop), EC 2.3.1.41
   16 h c H+ + 11 nadph c Nicotinamide adenine dinucleotide phosphate - reduced + ivcoa c Isovaleryl-CoA + 6 malcoa c Malonyl CoA C24H33N7O19P3S → 6 co2 c CO2 CO2 + 11 nadp c Nicotinamide adenine dinucleotide phosphate + 5 h2o c H2O H2O + fa9 c Fatty acid (Iso-C17:1) + 7 coa c Coenzyme A  (cytosol)
   Genes: WP_004572987 and WP_004089596 and WP_004089947 and WP_004090592 and WP_004572945 and WP_004087912 and WP_004572794 and WP_011097568 and WP_004088333 and WP_004090967

464. 14.0h c+5.0malcoa c+10.0nadph c+ibcoa c→5.0co2 c+6.0coa c+4.0h2o c+10.0nadp c+fa1 c (KAS1__cytop), EC 2.3.1.41
   14 h c H+ + 10 nadph c Nicotinamide adenine dinucleotide phosphate - reduced + ibcoa c Isobutyryl-CoA + 5 malcoa c Malonyl CoA C24H33N7O19P3S → 5 co2 c CO2 CO2 + 10 nadp c Nicotinamide adenine dinucleotide phosphate + fa1 c Fatty acid (Iso-C14:0) + 4 h2o c H2O H2O + 6 coa c Coenzyme A  (cytosol)
   Genes: WP_004572987 and WP_004089596 and WP_004089947 and WP_004090592 and WP_004572945 and WP_004087912 and WP_004572794 and WP_011097568 and WP_004088333 and WP_004090967